NAD salvage pathway I (PNC VI cycle) in an organism or community that the file does not name
Subsystem of GCA_013393365.1 (dienerlab/2026_strain_course), a genome-scale metabolic model of an organism or community that the file does not name. It holds 4 reactions and 2 genes.

1. NAD+ phosphohydrolase (rxn00076_c0), EC 3.6.1.23, 3.6.1.9
   H2O + NAD -> 2 H+ + AMP + Nicotinamide ribonucleotide  (cytosol)
   Genes: AP022321_1_449
   KEGG R00103; MetaNetX MNXR101861

2. Nicotinate D-ribonucleotide:diphosphate phosphoribosyltransferase (rxn01265_c0), EC 6.3.4.21
   PRPP + Niacin -> PPi + Nicotinate ribonucleotide  (cytosol)
   Genes: AP022321_1_261

3. Deamino-NAD+ nucleotidohydrolase (rxn02154_c0), EC 3.6.1.23, 3.6.1.9
   H2O + Deamido-NAD -> 2 H+ + AMP + Nicotinate ribonucleotide  (cytosol)
   Genes: AP022321_1_449
   KEGG R03004; MetaNetX MNXR97624

4. nicotinic acid mononucleotide pyrophosphorylase (rxn08981_c0), EC 6.3.4.21
   H2O + ATP + PRPP + Niacin -> PPi + Phosphate + H+ + ADP + Nicotinate ribonucleotide  (cytosol)
   Genes: AP022321_1_261
   KEGG R01724; MetaNetX MNXR101909

Genes: AP022321_1_449, AP022321_1_261